# Porphyrin metabolism - Psychrobacter sp. P11G5
KEGG pathway psyg00860
Organism: Psychrobacter sp. P11G5 (Prokaryotes > Bacteria > other Gammaproteobacteria > Psychrobacter)
Projected from a reference pathway through KEGG orthologs, so not all of it need apply to this organism.
Class: Metabolism > Metabolism of cofactors and vitamins

Porphyrins are a group of chemical compounds with the backbone ring structure consisting of four linked pyrrole units. Metal complexes of porphyrins, as well as those of corrinoids with the one-carbon shorter ring structure, play important biological roles. They include iron-containing heme, magnesium-containing chlorophyll, nickel-containing coenzyme F430 and cobalt-containing cobamide (such as vitamin B12 coenzyme) as shown in this map.

Heme biosynthesis, plants and bacteria, glutamate => heme (module M00121, complete in this genome)
(1) L-Glutamate => L-Glutamyl-tRNA(Glu). tRNA(Glu) + L-Glutamate + ATP <=> L-Glutamyl-tRNA(Glu) + Diphosphate + AMP (R05578, EC 6.1.1.17). Catalysed by glutamyl-tRNA synthetase: AK825_13410.
(2) L-Glutamyl-tRNA(Glu) => (S)-4-Amino-5-oxopentanoate. L-Glutamyl-tRNA(Glu) + NADPH + H+ <=> (S)-4-Amino-5-oxopentanoate + tRNA(Glu) + NADP+ (R04109, EC 1.2.1.70). Catalysed by glutamyl-tRNA reductase: AK825_01080.
(3) (S)-4-Amino-5-oxopentanoate => 5-Aminolevulinate. 5-Aminolevulinate <=> (S)-4-Amino-5-oxopentanoate (R02272, EC 5.4.3.8). Catalysed by glutamate-1-semialdehyde 2,1-aminomutase: AK825_00960.
(4) 5-Aminolevulinate => Porphobilinogen. 2 5-Aminolevulinate <=> Porphobilinogen + 2 H2O (R00036, EC 4.2.1.24). Catalysed by porphobilinogen synthase: AK825_03375.
(5) Porphobilinogen => Hydroxymethylbilane. 4 Porphobilinogen + H2O <=> Hydroxymethylbilane + 4 Ammonia (R00084, EC 2.5.1.61). Catalysed by hydroxymethylbilane synthase: AK825_00535.
(6) Hydroxymethylbilane => Uroporphyrinogen III. Hydroxymethylbilane <=> Uroporphyrinogen III + H2O (R03165, EC 4.2.1.75). Catalysed by uroporphyrinogen-III synthase: AK825_00540.
(7) Uroporphyrinogen III => Coproporphyrinogen III. Uroporphyrinogen III <=> Coproporphyrinogen III + 4 CO2 (R03197, EC 4.1.1.37). Catalysed by uroporphyrinogen decarboxylase: AK825_08610.
(8) Coproporphyrinogen III => Protoporphyrinogen IX. Coproporphyrinogen III + Oxygen <=> Protoporphyrinogen IX + 2 CO2 + 2 H2O (R03220, EC 1.3.3.3). Catalysed by coproporphyrinogen III oxidase: AK825_01440. Alternatively: Coproporphyrinogen III + 2 S-Adenosyl-L-methionine <=> Protoporphyrinogen IX + 2 CO2 + 2 L-Methionine + 2 5'-Deoxyadenosine (R06895, EC 1.3.98.3). Catalysed by oxygen-independent coproporphyrinogen III oxidase: AK825_13890.
(9) Protoporphyrinogen IX => Protoporphyrin. Protoporphyrinogen IX + 3 Acceptor <=> Protoporphyrin + 3 Reduced acceptor (R12605, EC 1.3.99.-). Catalysed by protoporphyrinogen IX oxidase: AK825_12290.
(10) Protoporphyrin => Heme. Protoporphyrin + Fe2+ <=> Heme + 2 H+ (R00310, EC 4.98.1.1). Catalysed by protoporphyrin/coproporphyrin ferrochelatase: hemH (AK825_02405).

Siroheme biosynthesis, glutamyl-tRNA => siroheme (module M00846, complete in this genome)
(1) L-Glutamyl-tRNA(Glu) => (S)-4-Amino-5-oxopentanoate. Reaction R04109 (AK825_01080), as in step 2 of module M00121.
(2) (S)-4-Amino-5-oxopentanoate => 5-Aminolevulinate. Reaction R02272 (AK825_00960), as in step 3 of module M00121.
(3) 5-Aminolevulinate => Porphobilinogen. Reaction R00036 (AK825_03375), as in step 4 of module M00121.
(4) Porphobilinogen => Hydroxymethylbilane. Reaction R00084 (AK825_00535), as in step 5 of module M00121.
(5) Hydroxymethylbilane => Uroporphyrinogen III. Reaction R03165 (AK825_00540), as in step 6 of module M00121.
(6) Uroporphyrinogen III => Precorrin 2. 2 S-Adenosyl-L-methionine + Uroporphyrinogen III <=> 2 S-Adenosyl-L-homocysteine + Precorrin 2 (R03194, EC 2.1.1.107). Catalysed by uroporphyrin-III C-methyltransferase / precorrin-2 dehydrogenase / sirohydrochlorin ferrochelatase: AK825_07520.
(7) Precorrin 2 => Sirohydrochlorin. Precorrin 2 + NAD+ <=> Sirohydrochlorin + NADH + H+ (R03947, EC 1.3.1.76). Catalysed by uroporphyrin-III C-methyltransferase / precorrin-2 dehydrogenase / sirohydrochlorin ferrochelatase: AK825_07520.
(8) Sirohydrochlorin => Siroheme. Siroheme + 2 H+ <=> Fe2+ + Sirohydrochlorin (R02864, EC 4.99.1.4). Catalysed by uroporphyrin-III C-methyltransferase / precorrin-2 dehydrogenase / sirohydrochlorin ferrochelatase: AK825_07520.

Further reactions
  Cob(II)yrinate a,c diamide => Adenosyl cobyrinate a,c diamide. 2 ATP + 2 Cob(II)yrinate a,c diamide + [Reduced NADPH---hemoprotein reductase] <=> 2 Triphosphate + 2 Adenosyl cobyrinate a,c diamide + [Oxidized NADPH---hemoprotein reductase] (R12184, EC 2.5.1.17). Catalysed by cob(I)alamin adenosyltransferase: AK825_05695.
  Dimethylbenzimidazole => N1-(5-Phospho-alpha-D-ribosyl)-5,6-dimethylbenzimidazole. Nicotinate D-ribonucleotide + Dimethylbenzimidazole <=> Nicotinate + N1-(5-Phospho-alpha-D-ribosyl)-5,6-dimethylbenzimidazole + H+ (R04148, EC 2.4.2.21). Catalysed by nicotinate-nucleotide--dimethylbenzimidazole phosphoribosyltransferase: AK825_05045.
  N1-(5-Phospho-alpha-D-ribosyl)-5,6-dimethylbenzimidazole => alpha-Ribazole. N1-(5-Phospho-alpha-D-ribosyl)-5,6-dimethylbenzimidazole + H2O <=> alpha-Ribazole + Orthophosphate (R04594, EC 3.1.3.73). Catalysed by alpha-ribazole phosphatase: AK825_05055.
  Adenosine-GDP-cobinamide + alpha-Ribazole => Cobamide coenzyme. Cobamide coenzyme + GMP <=> Adenosine-GDP-cobinamide + alpha-Ribazole (R05223, EC 2.7.8.26). Catalysed by adenosylcobinamide-GDP ribazoletransferase: AK825_05050.
  Coproporphyrin III => Fe-coproporphyrin III. Fe-coproporphyrin III + 2 H+ <=> Coproporphyrin III + Fe2+ (R11329, EC 4.99.1.9). Catalysed by protoporphyrin/coproporphyrin ferrochelatase: hemH.
  Cob(I)yrinate a,c diamide => Adenosyl cobyrinate a,c diamide. Cob(I)yrinate a,c diamide + ATP <=> Adenosyl cobyrinate a,c diamide + Triphosphate (R05220, EC 2.5.1.17). Catalysed by cob(I)alamin adenosyltransferase: AK825_05695.
  Uroporphyrinogen I => Coproporphyrinogen I. Uroporphyrinogen I <=> Coproporphyrinogen I + 4 CO2 (R04972, EC 4.1.1.37). Catalysed by uroporphyrinogen decarboxylase: AK825_08610.
  Fe2+ => Fe3+. Oxygen + 4 Fe2+ + 4 H+ <=> 4 Fe3+ + 2 H2O (R00078, EC 1.16.3.1). Catalysed by bacterioferritin: AK825_07450, AK825_07455.
  Cob(I)alamin => Cobamide coenzyme. ATP + Cob(I)alamin <=> Triphosphate + Cobamide coenzyme (R01492, EC 2.5.1.17). Catalysed by cob(I)alamin adenosyltransferase: AK825_05695.
  Cobinamide => Adenosyl cobinamide. ATP + Cobinamide <=> Triphosphate + Adenosyl cobinamide (R07268, EC 2.5.1.17). Catalysed by cob(I)alamin adenosyltransferase: AK825_05695.

Modules complete in this genome
  Heme biosynthesis, plants and bacteria, glutamate => heme (M00121)
  Siroheme biosynthesis, glutamyl-tRNA => siroheme (M00846)
